A KEGG organism pathway
Organism: Acinetobacter baumannii BJAB0715 (Prokaryotes > Bacteria > other Gammaproteobacteria > Acinetobacter)
The steps and any description are KEGG's general ones. This genome's genes are matched to them by orthology.

## Reaction sequence 1
(1) Benzoate => (1R,6S)-1,6-Dihydroxycyclohexa-2,4-diene-1-carboxylate. Benzoate + NADH + H+ + Oxygen <=> (1R,6S)-1,6-Dihydroxycyclohexa-2,4-diene-1-carboxylate + NAD+ (R05621, EC 1.14.12.10). Catalysed by benzoate/toluate 1,2-dioxygenase subunit alpha: BJAB0715_01374; benzoate/toluate 1,2-dioxygenase subunit beta: BJAB0715_01373; benzoate/toluate 1,2-dioxygenase reductase component: BJAB0715_01372.
(2) (1R,6S)-1,6-Dihydroxycyclohexa-2,4-diene-1-carboxylate => Catechol. (1R,6S)-1,6-Dihydroxycyclohexa-2,4-diene-1-carboxylate + NAD+ <=> Catechol + NADH + CO2 + H+ (R00813, EC 1.3.1.25). Catalysed by dihydroxycyclohexadiene carboxylate dehydrogenase: BJAB0715_01371.
(3) New starting compound: Toluate => cis-1,2-Dihydroxy-4-methylcyclohexa-3,5-diene-1-carboxylate. Toluate + Oxygen + NADH + H+ <=> cis-1,2-Dihydroxy-4-methylcyclohexa-3,5-diene-1-carboxylate + NAD+ (R05290, EC 1.14.12.-). Catalysed by benzoate/toluate 1,2-dioxygenase subunit alpha: BJAB0715_01374; benzoate/toluate 1,2-dioxygenase subunit beta: BJAB0715_01373; benzoate/toluate 1,2-dioxygenase reductase component: BJAB0715_01372.
(4) cis-1,2-Dihydroxy-4-methylcyclohexa-3,5-diene-1-carboxylate => 4-Methylcatechol. cis-1,2-Dihydroxy-4-methylcyclohexa-3,5-diene-1-carboxylate + NAD+ <=> 4-Methylcatechol + CO2 + NADH + H+ (R05292, EC 1.3.1.67). Catalysed by dihydroxycyclohexadiene carboxylate dehydrogenase: BJAB0715_01371.
(5) New starting compound: o-Toluate => 1,2-Dihydroxy-6-methylcyclohexa-3,5-dienecarboxylate. o-Toluate + Oxygen + NADH + H+ <=> 1,2-Dihydroxy-6-methylcyclohexa-3,5-dienecarboxylate + NAD+ (R05428, EC 1.14.12.-). Catalysed by benzoate/toluate 1,2-dioxygenase subunit alpha: BJAB0715_01374; benzoate/toluate 1,2-dioxygenase subunit beta: BJAB0715_01373; benzoate/toluate 1,2-dioxygenase reductase component: BJAB0715_01372.
(6) 1,2-Dihydroxy-6-methylcyclohexa-3,5-dienecarboxylate => 2,3-Dihydroxytoluene. 1,2-Dihydroxy-6-methylcyclohexa-3,5-dienecarboxylate + NAD+ <=> 2,3-Dihydroxytoluene + NADH + CO2 + H+ (R05314, EC 1.3.1.68). Catalysed by dihydroxycyclohexadiene carboxylate dehydrogenase: BJAB0715_01371.
(7) New starting compound: m-Methylbenzoate => 1,6-Dihydroxy-5-methylcyclohexa-2,4-dienecarboxylate. m-Methylbenzoate + NADH + Oxygen + H+ <=> 1,6-Dihydroxy-5-methylcyclohexa-2,4-dienecarboxylate + NAD+ (R05665, EC 1.14.12.-). Catalysed by benzoate/toluate 1,2-dioxygenase subunit alpha: BJAB0715_01374; benzoate/toluate 1,2-dioxygenase subunit beta: BJAB0715_01373; benzoate/toluate 1,2-dioxygenase reductase component: BJAB0715_01372.
(8) 1,6-Dihydroxy-5-methylcyclohexa-2,4-dienecarboxylate => 2,3-Dihydroxytoluene. 1,6-Dihydroxy-5-methylcyclohexa-2,4-dienecarboxylate + NAD+ <=> 2,3-Dihydroxytoluene + CO2 + NADH + H+ (R05309, EC 1.3.1.-). Catalysed by dihydroxycyclohexadiene carboxylate dehydrogenase: BJAB0715_01371.

## Further reactions
  Toluate => cis-1,2-Dihydroxy-4-methylcyclohexa-3,5-diene-1-carboxylate. Toluate + Oxygen + NADPH + H+ <=> cis-1,2-Dihydroxy-4-methylcyclohexa-3,5-diene-1-carboxylate + NADP+ (R05291, EC 1.14.12.-). Catalysed by benzoate/toluate 1,2-dioxygenase subunit alpha: BJAB0715_01374; benzoate/toluate 1,2-dioxygenase subunit beta: BJAB0715_01373; benzoate/toluate 1,2-dioxygenase reductase component: BJAB0715_01372.
  cis-1,2-Dihydroxy-4-methylcyclohexa-3,5-diene-1-carboxylate => 4-Methylcatechol. cis-1,2-Dihydroxy-4-methylcyclohexa-3,5-diene-1-carboxylate + NADP+ <=> 4-Methylcatechol + CO2 + NADPH + H+ (R05293, EC 1.3.1.67). Catalysed by dihydroxycyclohexadiene carboxylate dehydrogenase: BJAB0715_01371.

This pathway is Xylene degradation - Acinetobacter baumannii BJAB0715.
KEGG pathway abab00622
Class: Metabolism > Xenobiotics biodegradation and metabolism

## Modules complete in this genome
  Benzoate degradation, benzoate => catechol / methylbenzoate => methylcatechol (M00551)
